BPE_RA4 (Devlin-Moyer/macaw): Tyrosine metabolism
Organism: an organism or community that the file does not name
16 reactions and 20 genes.

1. Tyramine:oxygen oxidoreductase(deaminating)(flavin-containing), EC 1.4.3.4, 1.4.3.21, 1.4.9.2
   H2O + Oxygen + Tyramine → Ammonia + Hydrogen peroxide + 4-Hydroxyphenylacetaldehyde  (system)
   Genes: BP2602

2. Homogentisate:oxygen 1,2-oxidoreductase (decyclizing), EC 1.13.11.5
   Oxygen + Homogentisate ⇌ 4-Maleylacetoacetate  (system)
   Genes: BP3134

3. 4-[(1R)-2-Amino-1-hydroxyethyl]-1,2-benzenediol:oxygen oxidoreductase(deaminating)(flavin-containing), EC 1.4.3.4
   H2O + Oxygen + L-Noradrenaline ⇌ Ammonia + Hydrogen peroxide + 3,4-Dihydroxymandelaldehyde  (system)
   Genes: BP2602

4. 4-[(1R)-1-Hydroxy-2-(methylamino)ethyl]-1,2-benzenediol:oxygen oxidoreductase(deaminating)(flavin-containing), EC 1.4.3.4
   H2O + Oxygen + L-Adrenaline ⇌ Hydrogen peroxide + Methylamine + 3,4-Dihydroxymandelaldehyde  (system)
   Genes: BP2602

5. L-Metanephrine:oxygen oxidoreductase (deaminating) (flavin-containing), EC 1.4.3.4
   H2O + Oxygen + L-Metanephrine ⇌ Hydrogen peroxide + Methylamine + 3-Methoxy-4-hydroxyphenylglycolaldehyde  (system)
   Genes: BP2602

6. L-Normetanephrine:oxygen oxidoreductase (deaminating) (copper-containing), EC 1.4.3.4
   H2O + Oxygen + L-Normetanephrine ⇌ Ammonia + Hydrogen peroxide + 3-Methoxy-4-hydroxyphenylglycolaldehyde  (system)
   Genes: BP2602

7. 3,4-dihydroxyphenylethyleneglycol:NAD+ oxidoreductase, EC 1.1.1.1
   NAD+ + 3,4-Dihydroxyphenylethyleneglycol ⇌ NADH + H+ + 3,4-Dihydroxymandelaldehyde  (system)
   Genes: BP3751 or BP2864 or BP0777 or BP2601 or BP3708 or BP0800 or BP2283 or BP2820

8. 3-Maleylpyruvate cis-trans-isomerase, EC 5.2.1.2, 5.2.1.4
   Maleylpyruvate ⇌ 3-Fumarylpyruvate  (system)
   Genes: BP1238

9. 3-fumarylpyruvate fumarylhydrolase, EC 3.7.1.5, 3.7.1.20
   H2O + 3-Fumarylpyruvate ⇌ Pyruvate + Fumarate  (system)
   Genes: BP0925 or BP2532 or BP1670

10. 2,4-dihydroxyhept-2-enedioate succinate-semialdehyde-lyase (pyruvate-forming), EC 4.1.2.52
   Pyruvate + Succinate semialdehyde ⇌ 2,4-Dihydroxyhept-2-enedioate  (system)
   Genes: BP2774

11. 4-fumarylacetoacetate fumarylhydrolase, EC 3.7.1.2
   Fumarate + Acetoacetate ⇌ H2O + 4-Fumarylacetoacetate  (system)
   Genes: BP3135

12. rxn02885, EC 5.3.3.-
   2-Oxohept-3-enedioate ⇌ 2-Hydroxyhepta-2,4-dienedioate  (system)
   Genes: BP1670

13. 5-oxopent-3-ene-1,2,5-tricarboxylate carboxy-lyase, EC 4.1.1.68
   5-Carboxy-2-oxohept-3-enedioate ⇌ CO2 + 2-Hydroxyhepta-2,4-dienedioate  (system)
   Genes: BP1670

14. 4-(2-Aminoethyl)-1,2-benzenediol:oxygen oxidoreductase(deaminating)(flavin-containing), EC 1.4.3.4, 1.4.3.21, 1.4.9.2
   H2O + Oxygen + Dopamine ⇌ Ammonia + Hydrogen peroxide + 3,4-Dihydroxyphenylacetaldehyde  (system)
   Genes: BP2602

15. 5-carboxymethyl-2-hydroxymuconic-semialdehyde:NAD+ oxidoreductase, EC 1.1.1.312, 1.2.1.60
   H2O + NAD+ + 2-Hydroxy-5-carboxymethylmuconate semialdehyde ⇌ NADH + H+ + 5-Carboxymethyl-2-hydroxymuconate  (system)
   Genes: BP0465 or BP0207 or BP0360 or BP0919

16. 3-Methoxytyramine:oxygen oxidoreductase (deaminating) (copper-containing), EC 1.4.3.4
   H2O + Oxygen + 3-Methoxytyramine ⇌ Ammonia + Hydrogen peroxide + 3-Methoxy-4-hydroxyphenylacetaldehyde  (system)
   Genes: BP2602

Genes: BP0925, BP2532, BP1670, BP3135, BP2774, BP2602, BP3134, BP1238, BP0465, BP0207, BP0360, BP0919, BP3751, BP2864, BP0777, BP2601, BP3708, BP0800, BP2283, BP2820